v4.1.2 (Halion1/dFBA-Y.lipo): Transport, ER membrane to cell envelope
Organism: Yarrowia lipolytica
7 reactions.

- 1-phosphatidyl-1D-myo-inositol [endoplasmic reticulum membrane] <-> 1-phosphatidyl-1D-myo-inositol [cell envelope]. 1-phosphatidyl-1D-myo-inositol transport, ER membrane-cell envelope, no gene assigned. Collapsed lipid metabolism
- phosphatidylcholine [endoplasmic reticulum membrane] <-> phosphatidylcholine [cell envelope]. phosphatidylcholine transport, ER membrane-cell envelope, no gene assigned. Collapsed lipid metabolism
- phosphatidylethanolamine [endoplasmic reticulum membrane] <-> phosphatidylethanolamine [cell envelope]. phosphatidylethanolamine transport, ER membrane-cell envelope, no gene assigned. Collapsed lipid metabolism
- phosphatidyl-L-serine [endoplasmic reticulum membrane] <-> phosphatidyl-L-serine [cell envelope]. phosphatidyl-L-serine transport, ER membrane-cell envelope, no gene assigned. Collapsed lipid metabolism
- phosphatidate [cell envelope] <-> phosphatidate [endoplasmic reticulum membrane]. phosphatidate transport, cell envelope-ER membrane, no gene assigned. Collapsed lipid metabolism
- 1-phosphatidyl-1D-myo-inositol 4-phosphate [cell envelope] <-> 1-phosphatidyl-1D-myo-inositol 4-phosphate [endoplasmic reticulum membrane]. 1-phosphatidyl-1D-myo-inositol 4-phosphate transport, cell envelope-ER membrane, no gene assigned. Collapsed lipid metabolism
- 1-phosphatidyl-1D-myo-inositol 4,5-bisphosphate [cell envelope] <-> 1-phosphatidyl-1D-myo-inositol 4,5-bisphosphate [endoplasmic reticulum membrane]. 1-phosphatidyl-1D-myo-inositol 4,5-bisphosphate transport, cell envelope-ER membrane, no gene assigned. Collapsed lipid metabolism